One subsystem of iMF217_v2 (mfondi/CDKL5_recombinant_production), a genome-scale metabolic model of an organism or community that the file does not name: 28 reactions and 32 genes.
The model file names no subsystems; reactions are grouped by the subsystem or pathway that their identifiers have in BiGG, VMH, KEGG or MetaCyc, so a group may be only a fragment of its pathway.

1. L-Homoserine:NADP+ oxidoreductase, EC 1.1.1.3
   NADP + L-Homoserine <-> NADPH + H+ + L-Aspartate4-semialdehyde  (cytosol)
   Genes: PSHA_RS13395 or PSHA_RS11720
   Note: KEGG_RID:R01775

2. L-Homoserine:NAD+ oxidoreductase, EC 1.1.1.3
   NAD + L-Homoserine <-> NADH + H+ + L-Aspartate4-semialdehyde  (cytosol)
   Genes: PSHA_RS13395 or PSHA_RS11720
   Note: KEGG_RID:R01773
PROTEIN_CLASS:1.1.1.3

3. L-Aspartate-4-semialdehyde:NADP+ oxidoreductase (phosphorylating), EC 1.2.1.11
   NADP + Phosphate + L-Aspartate4-semialdehyde <-> NADPH + 4-Phospho-L-aspartate  (cytosol)
   Genes: PSHA_RS10285 or PSHA_RS17375
   Note: KEGG_RID:R02291

4. D-Glycerate:NADP+ 2-oxidoreductase, EC 1.1.1.26, 1.1.1.29, 1.1.1.81
   NAD + Glycerate <-> NADH + H+ + Hydroxypyruvate  (cytosol)
   Genes: PSHA_RS12895
   Note: KEGG_RID:R01388
PROTEIN_CLASS:1.1.1.26

5. D-Glycerate:NADP+ 2-oxidoreductase, EC 1.1.1.79, 1.1.1.81
   NADP + Glycerate <-> NADPH + H+ + Hydroxypyruvate  (cytosol)
   Genes: PSHA_RS12895
   Note: KEGG_RID:R01392
PROTEIN_CLASS:1.1.1.79

6. 3-Phosphoserine:2-oxoglutarate aminotransferase, EC 2.6.1.52
   2-Oxoglutarate + phosphoserine <-> L-Glutamate + 3-Phosphonooxypyruvate  (cytosol)
   Genes: PSHA_RS07000
   Note: KEGG_RID:R04173

7. 3-Phospho-D-glycerate:NAD+ 2-oxidoreductase, EC 1.1.1.95
   NAD + 3-Phosphoglycerate <-> NADH + H+ + 3-Phosphonooxypyruvate  (cytosol)
   Genes: PSHA_RS03255 or PSHA_RS10625
   Note: KEGG_RID:R01513

8. ATP:L-homoserine O-phosphotransferase, EC 2.7.1.39
   ATP + L-Homoserine -> ADP + O-Phospho-L-homoserine  (cytosol)
   Genes: PSHA_RS11715
   Note: KEGG_RID:R01771

9. O-Phospho-L-homoserine phospho-lyase (adding water), EC 4.2.3.1, 4.2.99.2
   H2O + O-Phospho-L-homoserine -> Phosphate + H+ + L-Threonine  (cytosol)
   Genes: PSHA_RS11710
   Note: KEGG_RID:R01466
PROTEIN_CLASS:4.2.99.2

10. L-Threonine acetaldehyde-lyase, EC 4.1.2.5
   L-Threonine <-> Glycine + Acetaldehyde  (cytosol)
   Genes: PSHA_RS16270
   Note: KEGG_RID:R00751

11. 5,10-Methylenetetrahydrofolate:glycine hydroxymethyltransferase, EC 2.1.2.1
   H2O + Glycine + 5-10-Methylenetetrahydrofolate <-> L-Serine + Tetrahydrofolate  (cytosol)
   Genes: PSHA_RS11705
   Note: KEGG_RID:R00945

12. L-serine ammonia-lyase, EC 4.2.1.13, 4.3.1.17, 4.3.1.19
   L-Serine <-> NH3 + Pyruvate  (cytosol)
   Genes: PSHA_RS05770
   Note: KEGG_RID:R00220
PROTEIN_CLASS:4.3.1.15

13. L-Serine hydro-lyase (adding indoleglycerol-phosphate), EC 4.2.1.20
   L-Serine + Indoleglycerol phosphate <-> H2O + L-Tryptophan + Glyceraldehyde3-phosphate  (cytosol)
   Genes: PSHA_RS06355 and PSHA_RS06350
   Note: KEGG_RID:R02722

14. CDPdiacylglycerol:L-serine 3-O-phosphatidyltransferase, EC 2.7.8.8
   L-Serine + CDP-diacylglycerol <-> CMP + H+ + ps_BS  (cytosol)
   Genes: PSHA_RS08430

15. S-aminomethyldihydrolipoylprotein:(6S)-tetrahydrofolate, EC 2.1.2.10
   Tetrahydrofolate + S-Aminomethyldihydrolipoylprotein <-> NH3 + 5-10-Methylenetetrahydrofolate + Dihydrolipolprotein  (cytosol)
   Genes: PSHA_RS12180 and PSHA_RS12185
   Note: KEGG_RID:R04125
PROTEIN_CLASS:2.1.2.10

16. dihydrolipoylprotein:NAD+ oxidoreductase, EC 1.8.1.4
   NAD + Dihydrolipolprotein <-> NADH + H+ + Lipoylprotein  (cytosol)
   Genes: PSHA_RS03700 or (PSHA_RS12175 and PSHA_RS12180)
   Note: KEGG_RID:R03815
PROTEIN_CLASS:1.8.1.4

17. glycine:lipoylprotein oxidoreductase (decarboxylating and, EC 1.4.4.2
   Glycine + H+ + Lipoylprotein -> CO2 + S-Aminomethyldihydrolipoylprotein  (cytosol)
   Genes: PSHA_RS12175
   Note: KEGG_RID:R03425
PROTEIN_CLASS:1.4.4.2

18. Succinyl-CoA:glycine C-succinyl-transferase(decarboxylating), EC 2.3.1.29
   Acetyl-CoA + Glycine <-> CoA + L-2-Amino-acetoacetate  (cytosol)
   Genes: PSHA_RS11425
   Note: KEGG_RID:R00371
PROTEIN_CLASS:2.3.1.37

19. L-Threonine:NAD+ oxidoreductase, EC 1.1.1.103
   NAD + L-Threonine <-> NADH + H+ + L-2-Amino-acetoacetate  (cytosol)
   Genes: PSHA_RS11420
   Note: KEGG_RID:R01465

20. Aminoacetic acid:oxygen oxidoreductase (deaminating), EC 1.4.3.19, 1.4.3.2, 1.4.3.3
   H2O + O2 + Glycine -> NH3 + H2O2 + Glyoxalate  (cytosol)
   Genes: PSHA_RS02330
   Note: KEGG_RID:R00366
PROTEIN_CLASS:1.4.3.3

21. L-threonine ammonia-lyase, EC 4.3.1.19
   L-Threonine -> NH3 + 2-Oxobutyrate  (cytosol)
   Genes: PSHA_RS13605
   Note: KEGG_RID:R00996
PROTEIN_CLASS:4.3.1.19

22. ATP:L-aspartate 4-phosphotransferase, EC 2.7.2.4
   ATP + L-Aspartate + H+ -> ADP + 4-Phospho-L-aspartate  (cytosol)
   Genes: PSHA_RS13395 or PSHA_RS06160 or PSHA_RS02605 or PSHA_RS11720
   Note: KEGG_RID:R00480

23. L-O-Phosphoserine phosphohydrolase, EC 3.1.3.3
   H2O + phosphoserine -> Phosphate + L-Serine + H+  (cytosol)
   Genes: PSHA_RS03230
   Note: KEGG_RID:R00582

24. choline dehydrogenase, EC 1.1.1.1
   NAD + Choline <-> NADH + H+ + Betaine aldehyde  (cytosol)
   Genes: PSHA_RS16105 or PSHA_RS16860
   Note: KEGG_RID:R08557

25. p-Cumic alcohol:NADP+ oxidoreductase, EC 1.2.1.8
   H2O + NADP + Betaine aldehyde <-> NADPH + 2 H+ + BET  (cytosol)
   Genes: PSHA_RS16865
   Note: KEGG_RID:R02566

26. p-cumic alcohol:NAD+ oxidoreductase, EC 1.2.1.8
   H2O + NAD + Betaine aldehyde <-> NADH + 2 H+ + BET  (cytosol)
   Genes: PSHA_RS16865
   Note: KEGG_RID:R02565

27. ATP:(R)-glycerate 3-phosphotransferase, EC 2.7.1.31
   ATP + Glycerate <-> ADP + 3-Phosphoglycerate  (cytosol)
   Genes: GapFill
   Note: KEGG_RID:R01514
PROTEIN_CLASS:2.7.1.31

28. Aminoacetone:oxygen oxidoreductase(deaminating)(flavin-containing), EC 1.4.3.21, 1.4.3.4
   H2O + O2 + Aminoacetone -> NH3 + H2O2 + 2-Oxopropanal  (cytosol)
   Genes: PSHA_RS15705

Subsystem: Glycine, serine and threonine metabolism